One subsystem of iIT341_active (SystemsBioinformatics/ecmtool), a genome-scale metabolic model of Helicobacter pylori 26695: 10 reactions and 1 gene.
The model file names no subsystems; reactions are grouped by the subsystem or pathway that their identifiers have in BiGG, VMH, KEGG or MetaCyc, so a group may be only a fragment of its pathway.

1. D-alanine transport via proton symport
   D-Alanine [extracellular space] + H+ [extracellular space] → D-Alanine [cytosol] + H+ [cytosol]
   Genes: HP0942
   Rhea 28903, 28904; MetaNetX MNXR97135

2. H2CO3TP
   Carbonic acid [extracellular space] ⇌ Carbonic acid [cytosol]
   MetaNetX MNXR138495

3. Heme transport via ABC system, EC 3.6.3.41
   ATP [cytosol] + H2O [cytosol] + Protoheme [extracellular space] → ADP [cytosol] + H+ [cytosol] + Protoheme [cytosol] + Phosphate [cytosol]
   Rhea 19262, 19261; MetaNetX MNXR100597

4. L-histidine transport via ABC system, EC 3.6.3.21
   ATP [cytosol] + H2O [cytosol] + L-Histidine [extracellular space] → ADP [cytosol] + H+ [cytosol] + L-Histidine [cytosol] + Phosphate [cytosol]
   Rhea 29893, 29894; MetaNetX MNXR100644

5. L-methionine transport via ABC system
   ATP [cytosol] + H2O [cytosol] + L-Methionine [extracellular space] → ADP [cytosol] + H+ [cytosol] + L-Methionine [cytosol] + Phosphate [cytosol]
   Rhea 29780, 29779; MetaNetX MNXR101489

6. L-isoleucine transport via ABC system
   ATP [cytosol] + H2O [cytosol] + L-Isoleucine [extracellular space] → ADP [cytosol] + H+ [cytosol] + L-Isoleucine [cytosol] + Phosphate [cytosol]
   Rhea 29820, 29819; MetaNetX MNXR100821

7. L-leucine transport via ABC system
   ATP [cytosol] + H2O [cytosol] + L-Leucine [extracellular space] → ADP [cytosol] + H+ [cytosol] + L-Leucine [cytosol] + Phosphate [cytosol]
   Rhea 29810, 29808; MetaNetX MNXR101054

8. PIMEtr
   Pimelate [extracellular space] ⇌ Pimelate [cytosol]
   MetaNetX MNXR102846

9. Thiamine transport via ABC system
   ATP [cytosol] + H2O [cytosol] + Thiamin [extracellular space] → ADP [cytosol] + H+ [cytosol] + Phosphate [cytosol] + Thiamin [cytosol]
   MetaNetX MNXR138862

10. L-valine transport via ABC system
   ATP [cytosol] + H2O [cytosol] + L-Valine [extracellular space] → ADP [cytosol] + H+ [cytosol] + Phosphate [cytosol] + L-Valine [cytosol]
   Rhea 29805, 29803; MetaNetX MNXR105187

Subsystem: Transport